# Cyanoamino acid metabolism - Bacillus thuringiensis HD1011
KEGG pathway btw00460
Organism: Bacillus thuringiensis HD1011 (Prokaryotes > Bacteria > Bacilli > Bacillus)
The steps and any description are KEGG's general ones. This genome's genes are matched to them by orthology.
Class: Metabolism > Metabolism of other amino acids

Reactions
  Formamide => Ammonia. Formamide + H2O <=> Formate + Ammonia (R00524, EC 3.5.1.49). Catalysed by formamidase: amiF (BF38_5109).
  L-Aspartate => L-Asparagine. ATP + L-Aspartate + Ammonia <=> AMP + Diphosphate + L-Asparagine (R00483, EC 6.3.1.1). Catalysed by aspartate--ammonia ligase: asnA (BF38_2973).
  L-Asparagine => L-Aspartate. L-Asparagine + H2O <=> L-Aspartate + Ammonia (R00485, EC 3.5.1.1). Catalysed by L-asparaginase: BF38_2714, BF38_4292, BF38_5482.
  Glycine <=> L-Serine. 5,10-Methylenetetrahydrofolate + Glycine + H2O <=> Tetrahydrofolate + L-Serine (R00945, EC 2.1.2.1). Catalysed by glycine hydroxymethyltransferase: BF38_1043.
